Cardiolipin Biosynthesis CL(i-12:0/a-17:0/i-14:0/i-15:0) (SMP0050244, PW051152)

Organism: Homo sapiens
Category: Disease

Summary
Cardiolipin (CL) is an important component of the inner mitochondrial membrane where it constitutes about 20% of the total lipid composition. It is essential for the optimal function of numerous enzymes that are involved in mitochondrial energy metabolism. (Wikipedia) Cardiolipin biosynthesis occurs mainly in the mitochondria, but there also exists an alternative synthesis route for CDP-diacylglycerol that takes place in the endoplasmic reticulum. This second route may supplement this pathway. All membrane-localized enzymes are coloured dark green in the image. First, dihydroxyacetone phosphate (or glycerone phosphate) from glycolysis is used by the cytosolic enzyme glycerol-3-phosphate dehydrogenase [NAD(+)] to synthesize sn-glycerol 3-phosphate. Second, the mitochondrial outer membrane enzyme glycerol-3-phosphate acyltransferase esterifies an acyl-group to the sn-1 position of sn-glycerol 3-phosphate to form 1-acyl-sn-glycerol 3-phosphate (lysophosphatidic acid or LPA). Third, the enzyme 1-acyl-sn-glycerol-3-phosphate acyltransferase converts LPA into phosphatidic acid (PA or 1,2-diacyl-sn-glycerol 3-phosphate) by esterifying an acyl-group to the sn-2 position of the glycerol backbone. PA is then transferred to the inner mitochondrial membrane to continue cardiolipin synthesis. Fourth, magnesium-dependent phosphatidate cytidylyltransferase catalyzes the conversion of PA into CDP-diacylglycerol. Fifth, CDP-diacylglycerol--glycerol-3-phosphate 3-phosphatidyltransferase synthesizes phosphatidylglycerophosphate (PGP). Sixth, phosphatidylglycerophosphatase and protein-tyrosine phosphatase dephosphorylates PGP to form phosphatidylglycerol (PG). Last, cardiolipin synthase catalyzes the synthesis of cardiolipin by transferring a phosphatidyl group from a second CDP-diacylglycerol to PG. It requires a divalent metal cation cofactor. Newly synthesized cardiolipins undergo remodeling, a process carried out by the enzyme tafazzin. A mutated tafazzin gene disrupts this post-synthetic remodeling and causes Barth syndrome (BTHS), an X-linked human disease (PMID: 16973164). BTHS patients seem to lack acyl specificity and consequently, many potential cardiolipin species can exist (PMID: 16226238).

Proteins
Phosphatidate cytidylyltransferase 2 (CDS2, O95674); Cardiolipin synthase (CRLS1, Q9UJA2); CDP-diacylglycerol--glycerol-3-phosphate 3-phosphatidyltransferase, mitochondrial (PGS1, Q32NB8); Glycerol-3-phosphate acyltransferase 1, mitochondrial (GPAM, Q9HCL2); Glycerol-3-phosphate dehydrogenase [NAD(+)], cytoplasmic (GPD1, P21695); Phosphatidylglycerophosphatase and protein-tyrosine phosphatase 1 (PTPMT1, Q8WUK0); 1-acyl-sn-glycerol-3-phosphate acyltransferase epsilon (AGPAT5, Q9NUQ2)

Metabolites
Anteisoheptadecanoyl-CoA; CDP-DG(i-12:0/a-17:0); CDP-DG(i-14:0/i-15:0); CL(i-12:0/a-17:0/i-14:0/i-15:0); Coenzyme A; Cytidine monophosphate; Cytidine triphosphate; Dihydroxyacetone phosphate; Glycerol 3-phosphate; Hydrogen Ion; Isododecanoyl-CoA; LPA(i-12:0/0:0); NAD; NADH; PA(i-12:0/a-17:0); PG(i-12:0/a-17:0); PGP(i-12:0/a-17:0); Phosphate; Pyrophosphate; Water

Reactions
1. NADH + Dihydroxyacetone phosphate + Hydrogen Ion => NAD + Glycerol 3-phosphate; enzyme: Glycerol-3-phosphate dehydrogenase [NAD(+)], cytoplasmic (GPD1)
2. Isododecanoyl-CoA + Glycerol 3-phosphate => Coenzyme A + LPA(i-12:0/0:0); enzyme: Glycerol-3-phosphate acyltransferase 1, mitochondrial (GPAM)
3. LPA(i-12:0/0:0) + Anteisoheptadecanoyl-CoA => Coenzyme A + PA(i-12:0/a-17:0); enzyme: 1-acyl-sn-glycerol-3-phosphate acyltransferase epsilon (AGPAT5)
4. Cytidine triphosphate + PA(i-12:0/a-17:0) => CDP-DG(i-12:0/a-17:0) + Pyrophosphate; enzyme: Phosphatidate cytidylyltransferase 2 (CDS2); EC 2.7.7.41
5. CDP-DG(i-12:0/a-17:0) + Glycerol 3-phosphate => Cytidine monophosphate + PGP(i-12:0/a-17:0); enzyme: CDP-diacylglycerol--glycerol-3-phosphate 3-phosphatidyltransferase, mitochondrial (PGS1); EC 2.7.8.5
6. Water + PGP(i-12:0/a-17:0) => Phosphate + PG(i-12:0/a-17:0); enzyme: Phosphatidylglycerophosphatase and protein-tyrosine phosphatase 1 (PTPMT1)
7. CDP-DG(i-14:0/i-15:0) + PG(i-12:0/a-17:0) => Cytidine monophosphate + CL(i-12:0/a-17:0/i-14:0/i-15:0); enzyme: Cardiolipin synthase (CRLS1)

Linked pathways
Glycolysis via Dihydroxyacetone phosphate

References
PMID 16678169, PMID 21173190, PMID 22409430, PMID 18238778, PMID 16460752, PMID 24549054, PMID 7772607, PMID 14702039, PMID 17974005